AC (cumbof/muODE): PWY-8425
Organism: an organism or community that the file does not name
33 reactions and 5 genes.

1. Succinyl-CoA:acetyl-CoA C-acyltransferase, EC 2.3.1.16, 2.3.1.9
   CoA + 3-Oxoadipyl-CoA -> Acetyl-CoA + Succinyl-CoA  (cytosol)
   Genes: CP102254_1_2108

2. Acetyl-CoA:acetyl-CoA C-acetyltransferase, EC 2.3.1.16, 2.3.1.9
   2 Acetyl-CoA <-> CoA + Acetoacetyl-CoA  (cytosol)
   Genes: CP102254_1_2108

3. (R)-3-Hydroxybutanoyl-CoA:NADP+ oxidoreductase, EC 1.1.1.36
   H+ + NADPH + Acetoacetyl-CoA -> NADP + (R)-3-Hydroxybutanoyl-CoA  (cytosol)
   Genes: CP102254_1_3121

4. (3R)-3-Hydroxybutanoyl-CoA hydro-lyase, EC 4.2.1.55
   (R)-3-Hydroxybutanoyl-CoA <-> H2O + Crotonyl-CoA  (cytosol)
   Genes: CP102254_1_1140 or CP102254_1_2107

5. (S)-3-Hydroxybutanoyl-CoA hydro-lyase, EC 4.2.1.55
   (S)-3-Hydroxybutyryl-CoA <-> H2O + Crotonyl-CoA  (cytosol)
   Genes: CP102254_1_1140 or CP102254_1_2107

6. rxn03874, EC 4.2.1.55
   H2O + H+ + Crotonyl-CoA <-> 3-Hydroxybutanoyl-CoA  (cytosol)
   Genes: CP102254_1_1140 or CP102254_1_2107

7. 3-Hydroxybutyryl-CoA-hydratase, EC 4.2.1.55
   H2O + H+ + Crotonyl-CoA <-> 3-Hydroxybutyryl-CoA  (cytosol)
   Genes: CP102254_1_1140 or CP102254_1_2107

8. (S)-3-Hydroxybutanoyl-CoA:NADP+ oxidoreductase, EC 1.1.1.157
   2 H+ + NADPH + Acetoacetyl-CoA -> NADP + 3-Hydroxybutanoyl-CoA  (cytosol)
   Genes: CP102254_1_2106 or CP102254_1_3121

9. 3_Hydroxybutyryl_CoA_reductase, EC 1.1.1.36
   NAD + M_3_Hydroxybutyryl_CoA <-> 2 H+ + NADH + Acetoacetyl-CoA  (cytosol)
   Genes: CP102254_1_3121

10. acetyl-CoA:propanoyl-CoA 2-C-acetyltransferase, EC 2.3.1.16, 2.3.1.9
   Acetyl-CoA + Propionyl-CoA <-> CoA + 2-Methylacetoacetyl-CoA  (cytosol)
   Genes: CP102254_1_2108

11. butanoyl-CoA:acetyl-CoA C-butanoyltransferase, EC 2.3.1.16, 2.3.1.9
   Acetyl-CoA + Butyryl-CoA <-> CoA + 3-Oxohexanoyl-CoA  (cytosol)
   Genes: CP102254_1_2108

12. (3R)-3-Hydroxyacyl-CoA:NADP+ oxidoreductase, EC 1.1.1.36
   H+ + NADPH + 3-Oxohexanoyl-CoA <-> NADP + (R)-Hydroxyhexanoyl-CoA  (cytosol)
   Genes: CP102254_1_3121

13. Octanoyl-CoA:acetyl-CoA C-acyltransferase, EC 2.3.1.16, 2.3.1.9
   Acetyl-CoA + Octanoyl-CoA <-> CoA + 3-Oxodecanoyl-CoA  (cytosol)
   Genes: CP102254_1_2108

14. (3R)-3-Hydroxyacyl-CoA:NADP+ oxidoreductase, EC 1.1.1.36
   H+ + NADPH + 3-Oxodecanoyl-CoA <-> NADP + (R)-Hydroxydecanoyl-CoA  (cytosol)
   Genes: CP102254_1_3121

15. myristoyl-CoA:acetylCoA C-myristoyltransferase, EC 2.3.1.16, 2.3.1.9
   Acetyl-CoA + Myristoyl-CoA <-> CoA + 3-Oxopalmitoyl-CoA  (cytosol)
   Genes: CP102254_1_2108

16. Decanoyl-CoA:acetyl-CoA C-acyltransferase, EC 2.3.1.16, 2.3.1.9
   Acetyl-CoA + Decanoyl-CoA <-> CoA + 3-Oxododecanoyl-CoA  (cytosol)
   Genes: CP102254_1_2108

17. (R)-Hydroxyacyl-CoA:NADP oxidoreductase, EC 1.1.1.36
   H+ + NADPH + 3-Oxododecanoyl-CoA <-> NADP + (R)-3-Hydroxydodecanoyl-CoA  (cytosol)
   Genes: CP102254_1_3121

18. Hexanoyl-CoA:acetyl-CoA C-acyltransferase, EC 2.3.1.16, 2.3.1.9
   Acetyl-CoA + Hexanoyl-CoA <-> CoA + 3-Oxooctanoyl-CoA  (cytosol)
   Genes: CP102254_1_2108

19. (3R)-3-Hydroxyacyl-CoA:NADP+ oxidoreductase, EC 1.1.1.36
   H+ + NADPH + 3-Oxooctanoyl-CoA <-> NADP + (R)-Hydroxyoctanoyl-CoA  (cytosol)
   Genes: CP102254_1_3121

20. rxn03796, EC 2.3.1.16, 2.3.1.9
   CoA + Benzoyl acetyl-CoA <-> H+ + Acetyl-CoA + Benzoyl-CoA  (cytosol)
   Genes: CP102254_1_2108

21. Acyl-CoA:acetyl-CoA C-acyltransferase, EC 2.3.1.16, 2.3.1.9
   Acetyl-CoA + Acyl-CoA <-> CoA + 3-Oxoacyl-CoA  (cytosol)
   Genes: CP102254_1_2108

22. (3R)-3-Hydroxyacyl-CoA:NADP+ oxidoreductase, EC 1.1.1.36
   NADP + (R)-3-Hydroxyacyl-CoA <-> H+ + NADPH + 3-Oxoacyl-CoA  (cytosol)

23. Lauroyl-CoA:acetyl-CoA C-acyltransferase, EC 2.3.1.16, 2.3.1.9
   Acetyl-CoA + Lauroyl-CoA <-> CoA + 3-Oxotetradecanoyl-CoA  (cytosol)
   Genes: CP102254_1_2108

24. (3R)-3-Hydroxyacyl-CoA:NADP+ oxidoreductase, EC 1.1.1.36
   H+ + NADPH + 3-Oxotetradecanoyl-CoA <-> NADP + (R)-3-hydroxytetradecanoyl-coa  (cytosol)
   Genes: CP102254_1_3121

25. rxn07681, EC 2.3.1.16, 2.3.1.9
   Acetyl-CoA + OPC6-CoA <-> CoA + 3-Oxo-OPC8-CoA  (cytosol)
   Genes: CP102254_1_2108

26. rxn07685, EC 2.3.1.16, 2.3.1.9
   Acetyl-CoA + OPC4-CoA <-> CoA + 3-Oxo-OPC6-CoA  (cytosol)
   Genes: CP102254_1_2108

27. rxn07689, EC 2.3.1.16, 2.3.1.9
   Acetyl-CoA + (+)-7-Isojasmonic acid CoA <-> CoA + 3-Oxo-OPC4-CoA  (cytosol)
   Genes: CP102254_1_2108

28. rxn07727, EC 2.3.1.16, 2.3.1.9
   Acetyl-CoA + (4Z,7Z,10Z,13Z,16Z,19Z)-Docosahexaenoyl-CoA <-> CoA + (6Z,9Z,12Z,15Z,18Z,21Z)-3-Oxotetracosahexa-6,9,12,15,18,21-enoyl-CoA  (cytosol)
   Genes: CP102254_1_2108

29. rxn07743, EC 2.3.1.16, 2.3.1.9
   Acetyl-CoA + (4Z,7Z,10Z,13Z,16Z)-Docosapentaenoyl-CoA <-> CoA + (6Z,9Z,12Z,15Z,18Z)-3-Oxotetracosapenta-6,9,12,15,18-enoyl-CoA  (cytosol)
   Genes: CP102254_1_2108

30. 7-methyl-3-oxo-6-octenoyl-CoA:acetyl-CoA C-acyltransferase, EC 2.3.1.16, 2.3.1.9
   CoA + 7-Methyl-3-oxo-6-octenoyl-CoA <-> Acetyl-CoA + 5-Methylhex-4-enoyl-CoA  (cytosol)
   Genes: CP102254_1_2108

31. 3-methylcrotonyl-CoA:acetyl-CoA C-acyltransferase, EC 2.3.1.16, 2.3.1.9
   CoA + 5-Methyl-3-oxo-4-hexenoyl-CoA <-> H+ + Acetyl-CoA + Dimethylacryloyl-CoA  (cytosol)
   Genes: CP102254_1_2108

32. acetyl-CoA C-acyltransferase, putative / 3-ketoacyl-CoA thiolase, putative, EC 2.3.1.16, 2.3.1.9
   CoA + 3alpha,7alpha-Dihydroxy-5beta-24-oxocholestanoyl-CoA -> Propionyl-CoA + Chenodeoxyglycocholoyl-CoA  (cytosol)
   Genes: CP102254_1_2108

33. 3-ketoacyl-CoA thiolase, EC 2.3.1.16, 2.3.1.9
   CoA + 3-Oxostearoyl-CoA -> H+ + Acetyl-CoA + Palmitoyl-CoA  (cytosol)
   Genes: CP102254_1_2108